One subsystem of 2702.98 (emmamglass/bacterialvaginosis_interactions), a genome-scale metabolic model of Gardnerella vaginalis: 6 reactions and 4 genes.
The model file names no subsystems; reactions are grouped by the subsystem or pathway that their identifiers have in BiGG, VMH, KEGG or MetaCyc, so a group may be only a fragment of its pathway.
The model names genes by KEGG entries, such as lrs:PX52LOC_03356. These are probably homologs, not this organism's own genes.

reaction | equation | compartment | EC | gene rule | PMID
R06099 | LacCer + H2O <-> alpha-D-Galactose + Glucocerebroside | cytosol | 3.2.1.23 | lrs:PX52LOC_03356 | -
Sulfatide sulfohydrolase | Sulfatide + H2O <-> Cerebroside + Sulfate + H+ | cytosol | 3.1.6.1, 3.1.6.8 | vir:X953_15095 | -
Acylneuraminyl hydrolase | 5-acetamido-3,5-dideoxy-D-glycero-beta-D-galacto-non-2-ulopyranosonate + Cerebroside <-> GM4 + H2O | cytosol | 3.2.1.18 | bbp:BBPR_1794 or gvh:HMPREF9231_0063 | -
Palmitoyl-CoA:L-serine C-palmitoyltransferase (decarboxylating) | L-Serine + H+ + Palmitoyl-CoA <-> 3-Dehydrosphinganine + CoA + CO2 | cytosol | 2.3.1.50 | - | -
Sphinganine:NADP+ 3-oxidoreductase | NADP + Sphinganine <-> NADPH + H+ + 3-Dehydrosphinganine | cytosol | 1.1.1.102 | - | -
ATP:sphinganine 1-phosphotransferase | Sphinganine + ATP <-> Sphinganine 1-phosphate + ADP + H+ | cytosol | 2.7.1.91 | - | -

Subsystem: Sphingolipid metabolism